# De Novo Triacylglycerol Biosynthesis TG(a-21:0/i-18:0/i-13:0) (SMP0146588, PW148257)

Organism: Mus musculus
Category: Metabolite Pathway / Metabolic
Propagated by homology from PW039483

## Description
A triglyceride (TG, triacylglycerol, TAG, or triacylglyceride) is an ester derived from glycerol and three fatty acids. Triglycerides are the main constituents of body fat in humans and other animals, as well as vegetable fat. They are also present in the blood to enable the bidirectional transference of adipose fat and blood glucose from the liver, and are a major component of human skin oils. (Wikipedia) De novo biosynthesis of triglycerides is also known as the phosphatidic acid pathway, and it is mainly associated with the liver and adipose tissue. All membrane-localized enzymes are coloured dark green in the image. First, dihydroxyacetone phosphate (or glycerone phosphate) from glycolysis is used by the cytosolic enzyme glycerol-3-phosphate dehydrogenase [NAD(+)] to synthesize sn-glycerol 3-phosphate. Second, the mitochondrial outer membrane enzyme glycerol-3-phosphate acyltransferase esterifies an acyl-group to the sn-1 position of sn-glycerol 3-phosphate to form 1-acyl-sn-glycerol 3-phosphate (lysophosphatidic acid or LPA). The next three steps are localized to the endoplasmic reticulum membrane. The enzyme 1-acyl-sn-glycerol-3-phosphate acyltransferase converts LPA into phosphatidic acid (1,2-diacyl-sn-glycerol 3-phosphate) by esterifying an acyl-group to the sn-2 position of the glycerol backbone. Next, magnesium-dependent phosphatidate phosphatase catalyzes the conversion of phosphatidic acid into diacylglycerol. Last, the enzyme diacylglycerol O-acyltransferase synthesizes triacylglycerol from diacylglycerol and a fatty acyl-CoA.

## Reactions among these elements
1. Dihydroxyacetone phosphate + NADH => Glycerol 3-phosphate + NAD; enzyme: Glycerol-3-phosphate dehydrogenase [NAD(+)], cytoplasmic (Gpd1)
2. Anteisoheneicosanoyl-CoA + Glycerol 3-phosphate => Coenzyme A + LysoPA(a-21:0/0:0); enzyme: Glycerol-3-phosphate acyltransferase (Gpam)
3. LysoPA(a-21:0/0:0) + Isooctadecanoyl-CoA => Coenzyme A + PA(a-21:0/i-18:0); enzyme: 1-Acyl-sn-glycerol-3-phosphate acyltransferase (Agpat2)
4. PA(a-21:0/i-18:0) + Water => DG(a-21:0/i-18:0/0:0) + Phosphate; enzyme: Phosphatidate phosphatase (Lpin1)
5. DG(a-21:0/i-18:0/0:0) + Isotridecanoyl-CoA => TG(a-21:0/i-18:0/i-13:0) + Coenzyme A; enzyme: Diacylglycerol O-acyltransferase

## Proteins
Glycerol-3-phosphate dehydrogenase [NAD(+)], cytoplasmic (Gpd1, P13707)

## Metabolites
Anteisoheneicosanoyl-CoA; Coenzyme A; DG(a-21:0/i-18:0/0:0); Dihydroxyacetone phosphate; Glycerol 3-phosphate; Hydrogen Ion; Isooctadecanoyl-CoA; Isotridecanoyl-CoA; LysoPA(a-21:0/0:0); NAD; NADH; PA(a-21:0/i-18:0); Phosphate; TG(a-21:0/i-18:0/i-13:0); Water

## References
PMID 3027100, PMID 3755721, PMID 3015943, PMID 1721057, PMID 16682971, PMID 16141072, PMID 9299423, PMID 14656967, PMID 15367102, PMID 11792863, PMID 11138012, PMID 9789033